One subsystem of KBase model GCF_000444995.1, a genome-scale metabolic model of Paracoccus aminophilus JCM 7686: 3 reactions and 2 genes.
The model file names no subsystems; reactions are grouped by the subsystem or pathway that their identifiers have in BiGG, VMH, KEGG or MetaCyc, so a group may be only a fragment of its pathway.

1. L-lactate reversible transport via proton symport
   H+ [extracellular space] + L-Lactate [extracellular space] ⇌ H+ [cytosol] + L-Lactate [cytosol]
   Genes: JCM7686_RS14165

2. phosphate transport in/out via three Na+ symporter, EC 2.A.58.-.-
   Phosphate [extracellular space] + 3 Na+ [extracellular space] ⇌ Phosphate [cytosol] + 3 Na+ [cytosol]
   Genes: JCM7686_RS00580

3. calcium transport in/out via proton antiporter, EC 2.A.19.-.-
   Ca2+ [extracellular space] + H+ [cytosol] → Ca2+ [cytosol] + H+ [extracellular space]

Subsystem: Transport, extracellular